371601.815 (emmamglass/ProbioticsAndWomensHealth): Terpenoid backbone biosynthesis
Organism: Bacteroides xylanisolvens
12 reactions and 11 genes.
The model file names no subsystems; reactions are grouped by the subsystem or pathway that their identifiers have in BiGG, VMH, KEGG or MetaCyc, so a group may be only a fragment of its pathway.
Identifiers like bxy:BXY_17050 are KEGG genes, often of other species, which seem to stand in for this genome's matching genes.

1. (E)-4-hydroxy-3-methylbut-2-en-1-yl-diphosphate:oxidized ferredoxin, EC 1.17.7.1
   2-C-methyl-D-erythritol2-4-cyclodiphosphate + 2 H+ + 2 Reducedferredoxin ⇌ H2O + 1-Hydroxy-2-methyl-2-butenyl 4-diphosphate + 2 Oxidizedferredoxin  (cytosol)
   Genes: bxy:BXY_17050

2. (E)-4-hydroxy-3-methylbut-2-en-1-yl diphosphate reductase, EC 1.17.1.2
   1-Hydroxy-2-methyl-2-butenyl 4-diphosphate + NADH + H+ → DMAPP + H2O + NAD  (cytosol)
   Genes: piv:NCTC13079_00754 or sth:STH1670 or bxy:BXY_12420

3. Isopentenylpyrophosphate Isomerase, EC 5.3.3.2
   Isopentenyldiphosphate ⇌ DMAPP  (cytosol)
   Genes: dti:Desti_3632

4. (2E,6E)-farnesyl diphosphate synthetase, EC 2.5.1.1
   Isopentenyldiphosphate + DMAPP → PPi + H+ + Geranyldiphosphate  (cytosol)
   Genes: bxy:BXY_12450

5. (2E,6E)-farnesyl diphosphate synthase, EC 2.5.1.10
   Geranyldiphosphate + Isopentenyldiphosphate → PPi + H+ + Farnesyldiphosphate  (cytosol)
   Genes: bxy:BXY_12450

6. (2E,6E)-Farnesyl-Diphosphate:Isopentenyl-Diphosphate Farnesyltranstransferase (Adding 5 Isopentenyl Units), EC 2.5.1.90
   Farnesyldiphosphate + 5 Isopentenyldiphosphate → 5 PPi + 5 H+ + Farnesylfarnesylgeraniol  (cytosol)
   Genes: bxy:BXY_23910

7. Trans,Trans-Farnesyl-Diphosphate:Isopentenyl-Diphosphate Farnesyltranstransferase, EC 2.5.1.29
   Isopentenyldiphosphate + Farnesyldiphosphate → Geranylgeranyl diphosphate + PPi + H+  (cytosol)
   Genes: bxy:BXY_12450

8. (E)-4-hydroxy-3-methylbut-2-en-1-yl diphosphate reductase, EC 1.17.1.2
   NADPH + H+ + 1-Hydroxy-2-methyl-2-butenyl 4-diphosphate → NADP + Isopentenyldiphosphate + H2O  (cytosol)
   Genes: piv:NCTC13079_00754 or sth:STH1670 or bxy:BXY_12420

9. Di-Trans,Poly-Cis-Decaprenyl-Diphosphate:Isopentenyl-Diphosphate, EC 2.5.1.31
   trans,trans,cis-Geranylgeranyl diphosphate + 7 Isopentenyldiphosphate → 7 PPi + 7 H+ + Bactoprenyl diphosphate  (cytosol)
   Genes: boa:Bovatus_03832

10. 1-Deoxy-D-xylulose-5-phosphate isomeroreductase, EC 1.1.1.267
   2-C-methyl-D-erythritol4-phosphate + NADP ⇌ NADPH + H+ + 1-deoxy-D-xylulose5-phosphate  (cytosol)
   Genes: bxy:BXY_13450

11. Cdp-Me Kinase, EC 2.7.1.148
   4--cytidine5-diphospho-2-C-methyl-D-erythritol + ATP ⇌ 2-phospho-4--cytidine5-diphospho-2-C-methyl-D-erythritol + ADP + H+  (cytosol)
   Genes: bxy:BXY_01950

12. 2-C-methyl-D-erythritol 2,4-cyclodiphosphate synthase, EC 4.6.1.12
   CMP + 2-C-methyl-D-erythritol2-4-cyclodiphosphate → 2-phospho-4--cytidine5-diphospho-2-C-methyl-D-erythritol  (cytosol)
   Genes: bxy:BXY_29990

Genes: piv:NCTC13079_00754, sth:STH1670, bxy:BXY_12420, bxy:BXY_17050, bxy:BXY_13450, bxy:BXY_01950, dti:Desti_3632, bxy:BXY_23910, bxy:BXY_12450, boa:Bovatus_03832, bxy:BXY_29990